One subsystem of reduced_model_S3 (LewisLabUCSD/iCHO3K), a genome-scale metabolic model of an organism or community that the file does not name: 1428 reactions and 131 genes (part 6 of 8).

926. acetyl-CoA C-acyltransferase (n-7,C16:1)
   CoA + (7Z)-3-oxohexadecenoyl-CoA(4-) → acetyl-coa + (5Z)-tetradecenoyl-CoA(4-)  (peroxisome)
   Genes: LOC100754813

927. Fatty Acid Beta Xoidation (C14:1->C12:1), Peroxisomal
   h2o + o2 + CoA + NAD+ + (5Z)-tetradecenoyl-CoA(4-) → hydrogen peroxide + H+ + acetyl-coa + NADH + 3Z-dodecenoyl-CoA  (peroxisome)
   Genes: Acox1 and (Ehhadh or Hsd17b4) and LOC100754813

928. Dodecenoyl-CoA isomerase (n-3,C12:1)
   trans-dodec-2-enoyl-coa ⇌ 3Z-dodecenoyl-CoA  (peroxisome)
   Genes: Eci2 or Ehhadh

929. Isomerization (C12:1), Peroxisomal
   3Z-dodecenoyl-CoA → trans-dodec-2-enoyl-coa  (peroxisome)
   Genes: Ehhadh or Eci2

930. Dodecenoyl Coenzyme A Isomerase
   trans-dodec-2-enoyl-coa ⇌ (5z)-dodecenoyl-coa  (peroxisome)
   Genes: Ehhadh or Eci1 or Eci2

931. 3-hydroxyacyl-CoA dehydratase (n-C12:0)
   h2o + trans-dodec-2-enoyl-coa ⇌ (s)-3-hydroxydodecanoyl-coa  (peroxisome)
   Genes: Ehhadh

932. 3-hydroxyacyl-CoA dehydrogenase (n-C12:0)
   NAD+ + (s)-3-hydroxydodecanoyl-coa → H+ + NADH + 3-oxododecanoyl-coa  (peroxisome)
   Genes: Hsd17b4 or Ehhadh

933. acetyl-CoA C-acyltransferase (n-C12:0), EC 2.3.1.9
   CoA + 3-oxododecanoyl-coa → acetyl-coa + decanoyl-coa (n-c10:0coa)  (peroxisome)
   Genes: LOC100754813 or LOC100753943

934. peroxisomal acyl-CoA thioesterase (C10:0)
   h2o + decanoyl-coa (n-c10:0coa) → H+ + CoA + decanoate (n-c10:0)  (peroxisome)
   Genes: Them5 or LOC100773433

935. Fatty acid CoA ligase decanoate peroxisomal, EC 6.2.1.3
   CoA + atp c10h12n5o13p3 + decanoate (n-c10:0) ⇌ diphosphate + amp c10h12n5o7p + decanoyl-coa (n-c10:0coa)  (peroxisome)
   Genes: Mecr

936. acyl-CoA oxidase (n-C10:0)
   o2 + decanoyl-coa (n-c10:0coa) → hydrogen peroxide + trans-dec-2-enoyl-coa  (peroxisome)
   Genes: Acox3 or Acox1

937. 3-hydroxyacyl-CoA dehydratase (n-C10:0)
   h2o + trans-dec-2-enoyl-coa ⇌ (s)-3-hydroxydecanoyl-coa  (peroxisome)
   Genes: Ehhadh

938. (S)-Hydroxydecanoyl-CoA:NAD+ oxidoreductase Fatty acid elongation in mitochondria / Fatty acid metabolism EC:1.1.1.211 EC:1.1.1.35
   NAD+ + (s)-3-hydroxydecanoyl-coa → H+ + NADH + 3-oxodecanoyl-coa  (peroxisome)
   Genes: Ehhadh

939. acetyl-CoA C-acyltransferase (n-C10:0), EC 2.3.1.16, 2.3.1.9
   CoA + 3-oxodecanoyl-coa → acetyl-coa + octanoyl-coa (n-c8:0coa)  (peroxisome)
   Genes: LOC100754813 or LOC100753943

940. acyl-CoA oxidase (n-C8:0)
   o2 + octanoyl-coa (n-c8:0coa) → hydrogen peroxide + (2e)-octenoyl coenzyme a  (peroxisome)
   Genes: Acox1

941. 3-hydroxyacyl-CoA dehydratase (n-C8:0)
   h2o + (2e)-octenoyl coenzyme a ⇌ (s)-3-hydroxyoctanoyl-coa  (peroxisome)
   Genes: Hsd17b4 or Ehhadh

942. 3-hydroxyacyl-CoA dehydrogenase (n-C8:0)
   NAD+ + (s)-3-hydroxyoctanoyl-coa → H+ + NADH + 3-oxo-octanoyl coenzyme a  (peroxisome)
   Genes: Hsd17b4 or Ehhadh

943. acetyl-CoA C-acyltransferase (n-C8:0)
   CoA + 3-oxo-octanoyl coenzyme a → acetyl-coa + hexanoyl-coa (n-c6:0coa)  (peroxisome)
   Genes: LOC100754813 or LOC100753943

944. acyl-CoA oxidase (n-C6:0)
   o2 + hexanoyl-coa (n-c6:0coa) → hydrogen peroxide + trans-hex-2-enoyl-coa  (peroxisome)
   Genes: Acox1

945. peroxisomal acyl-CoA thioesterase (C8:0)
   h2o + octanoyl-coa (n-c8:0coa) → H+ + CoA + octanoate (n-c8:0)  (peroxisome)
   Genes: LOC100761464 or Acot7 or LOC100773433 or LOC100773723

946. fatty-acid--CoA ligase (n-C8:0)
   CoA + atp c10h12n5o13p3 + octanoate (n-c8:0) → diphosphate + amp c10h12n5o7p + octanoyl-coa (n-c8:0coa)  (peroxisome)
   Genes: LOC100767739 or LOC100767354 or Acsm3 or Acsf2

947. Octanoyl-CoA:L-carnitine O-octanoyltransferase EC:2.3.1.137
   l-carnitine + octanoyl-coa (n-c8:0coa) → CoA + octanoyl carnitine  (peroxisome)
   Genes: Crot or Crat

948. acyl-CoA oxidase (n-5,C14:1)
   o2 + (5Z)-tetradecenoyl-CoA(4-) → hydrogen peroxide + trans,cis-myristo-2,5-dienoyl coenzyme a  (peroxisome)
   Genes: Acox1

949. 3-hydroxyacyl-CoA dehydratase (n-5,C14:1)
   h2o + trans,cis-myristo-2,5-dienoyl coenzyme a ⇌ (3S,5Z)-3-hydroxytetradec-5-enoyl-CoA(4-)  (peroxisome)
   Genes: Hsd17b4 or Ehhadh

950. 3-hydroxyacyl-CoA dehydrogenase (n-5,C14:1)
   NAD+ + (3S,5Z)-3-hydroxytetradec-5-enoyl-CoA(4-) → H+ + NADH + 3-oxomyrist-5-enoyl coenzyme a  (peroxisome)
   Genes: Hsd17b4 or Ehhadh

951. acetyl-CoA C-acyltransferase (n-5,C14:1)
   CoA + 3-oxomyrist-5-enoyl coenzyme a → acetyl-coa + 3Z-dodecenoyl-CoA  (peroxisome)
   Genes: LOC100754813

952. Enoyl Coenzyme A Hydratase
   h2o + (2E,9Z)-octadecadienoyl-CoA(4-) → (s)-3-hydroxy-11-cis-octadecenoyl coenzyme a  (peroxisome)
   Genes: Ehhadh

953. 3-Hydroxyacyl Coenzyme A Dehydrogenase
   NAD+ + (s)-3-hydroxy-11-cis-octadecenoyl coenzyme a → H+ + NADH + (11Z)-3-oxooctadecenoyl-CoA  (peroxisome)
   Genes: Hsd17b4 or Ehhadh

954. Acetyl Coenzyme A C-Acyltransferase
   CoA + (11Z)-3-oxooctadecenoyl-CoA → acetyl-coa + hexadec-2-enoyl-CoA  (peroxisome)
   Genes: LOC100754813

955. peroxisomal acyl-CoA thioesterase (C16:1)
   h2o + hexadec-2-enoyl-CoA → H+ + CoA + hexadecenoate (n-c16:1) (n-7)  (peroxisome)
   Genes: Them5 or LOC100773433

956. fatty-acid--CoA ligase (n-C16:1)
   CoA + atp c10h12n5o13p3 + hexadecenoate (n-c16:1) (n-7) → diphosphate + amp c10h12n5o7p + hexadec-2-enoyl-CoA  (peroxisome)
   Genes: Acsl1 or Acsl3 or Acsbg1 or Acsl4 or Acsl6 or LOC100772169 or Acsbg2 or Acsl5 or LOC100773414 or Slc27a3

957. RE2913X
   FAD + hexadec-2-enoyl-CoA ⇌ FADH2 + trans,cis-hexadeca-2,9-dienoyl coenzyme a  (peroxisome)
   Genes: Acox1 or Acox3

958. Enoyl Coenzyme A Hydratase
   h2o + trans,cis-hexadeca-2,9-dienoyl coenzyme a ⇌ (S)-3-hydroxy-(9Z)-hexadecenoyl-CoA  (peroxisome)
   Genes: Ehhadh

959. 3-Hydroxyacyl Coenzyme A Dehydrogenase
   NAD+ + (S)-3-hydroxy-(9Z)-hexadecenoyl-CoA ⇌ H+ + NADH + 3-ketopalmitoleoyl-CoA  (peroxisome)
   Genes: Hsd17b4 or Ehhadh

960. peroxisomal acyl-CoA thioesterase (C18:1)
   h2o + 9-octadecenoyl coenzyme a → H+ + CoA + octadecenoate (n-c18:1); cis-9-octadecenoate  (peroxisome)
   Genes: Them5 or LOC100773433

961. fatty-acid--CoA ligase (n-C18:1)
   CoA + atp c10h12n5o13p3 + octadecenoate (n-c18:1); cis-9-octadecenoate → diphosphate + amp c10h12n5o7p + 9-octadecenoyl coenzyme a  (peroxisome)
   Genes: Acsl1 or Acsl3 or Acsl4 or Acsl5 or Acsl6 or Acsbg1 or Acsbg2 or LOC100773414

962. acyl-CoA oxidase (n-9,C22:1)
   o2 + Docosenoyl-CoA → hydrogen peroxide + trans,cis-2,13-docosadienoyl-coa  (peroxisome)
   Genes: Acox1

963. 3-hydroxyacyl-CoA dehydratase (n-9,C22:1)
   h2o + trans,cis-2,13-docosadienoyl-coa ⇌ 3(s)-hydroxy-13cis-docosenoyl-coa  (peroxisome)
   Genes: Hsd17b4 or Ehhadh

964. 3-hydroxyacyl-CoA dehydrogenase (n-9,C22:1)
   NAD+ + 3(s)-hydroxy-13cis-docosenoyl-coa → H+ + NADH + 3-oxo-13cis-docosenoyl-coa  (peroxisome)
   Genes: Hsd17b4 or Ehhadh

965. acetyl-CoA C-acyltransferase (n-9,C22:1)
   CoA + 3-oxo-13cis-docosenoyl-coa → acetyl-coa + cis-13-eicosenoyl-coa  (peroxisome)
   Genes: LOC100754813 or LOC100753943

966. acyl-CoA oxidase (n-9,C20:1)
   o2 + cis-13-eicosenoyl-coa → hydrogen peroxide + trans,cis-2,11-eicosadienoyl-coa  (peroxisome)
   Genes: Acox1

967. 3-hydroxyacyl-CoA dehydratase (n-9,C20:1)
   h2o + trans,cis-2,11-eicosadienoyl-coa ⇌ 3(s)-hydroxy-11-cis-eicosenoyl-coa  (peroxisome)
   Genes: Hsd17b4 or Ehhadh

968. 3-hydroxyacyl-CoA dehydrogenase (n-9,C20:1)
   NAD+ + 3(s)-hydroxy-11-cis-eicosenoyl-coa → H+ + NADH + (11Z)-3-oxoicosa-11-enoyl-CoA  (peroxisome)
   Genes: Hsd17b4 or Ehhadh

969. acetyl-CoA C-acyltransferase (n-9,C20:1)
   CoA + (11Z)-3-oxoicosa-11-enoyl-CoA → acetyl-coa + 9-octadecenoyl coenzyme a  (peroxisome)
   Genes: LOC100754813 or LOC100753943

970. Acetyl Coenzyme A C-Acyltransferase
   CoA + (11Z)-3-oxoicosa-11-enoyl-CoA → acetyl-coa + octadecenoyl-coa (n-c18:1coa)  (peroxisome)
   Genes: LOC100754813

971. Acyl Coenzyme A Oxidase
   o2 + octadecenoyl-coa (n-c18:1coa) → hydrogen peroxide + (2E,9Z)-octadecadienoyl-CoA(4-)  (peroxisome)
   Genes: Acox3 or Acox1

972. Acetyl Coenzyme A C-Acyltransferase
   CoA + 3-oxo-13cis-docosenoyl-coa → acetyl-coa + 11z-eicosenoyl coenzyme a  (peroxisome)
   Genes: LOC100754813

973. Acyl Coenzyme A Oxidase
   o2 + 11z-eicosenoyl coenzyme a → hydrogen peroxide + trans,cis-2,11-eicosadienoyl-coa  (peroxisome)
   Genes: Acox3 or Acox1

974. Dodecenoyl-CoA isomerase (n-3,C22:5)
   2e,7z,10z,13z,16z-docosapentaenoyl-coa ⇌ (3Z,7Z,10Z,13Z,16Z)-docosapentaenoyl-CoA  (peroxisome)
   Genes: Eci2 or Ehhadh

975. 2,4 Dienoyl-CoA reductase (n-3,C22:5)
   H+ + NADPH + (2Z,4Z,7Z,10Z,13Z,16Z)-docosahexaenoyl-CoA ⇌ NADP+ + (3Z,7Z,10Z,13Z,16Z)-docosapentaenoyl-CoA  (peroxisome)
   Genes: Decr2 or Pecr

976. fatty acyl-CoA desaturase (n-C22:4CoA -> n-C22:5CoA)
   o2 + H+ + NADH + adrenyl coenzyme a → 2 h2o + NAD+ + docosa-4,7,10,13,16-pentaenoyl coenzyme a  (peroxisome)
   Genes: Fads2 or Fads3

977. acyl-CoA oxidase (n-3,C22:5)
   o2 + docosa-4,7,10,13,16-pentaenoyl coenzyme a → hydrogen peroxide + (2Z,4Z,7Z,10Z,13Z,16Z)-docosahexaenoyl-CoA  (peroxisome)
   Genes: Acox1

978. Beta oxidation of long chain fatty acid
   h2o + o2 + CoA + NAD+ + adrenyl coenzyme a → hydrogen peroxide + H+ + acetyl-coa + NADH + c20:4-coa  (peroxisome)
   Genes: Acox1 and (Hsd17b4 or Ehhadh) and (Scp2 or LOC100753943 or LOC100754813)

979. peroxisomal acyl-CoA thioesterase (C22:4), EC 3.1.2.-
   h2o + adrenyl coenzyme a → H+ + CoA + adrenic acid; 7z,10z,13z,16z-docosatetraenoic acid  (peroxisome)
   Genes: LOC100761464 or LOC100773433 or Acot11 or Acot13 or Acot9 or Yod1 or Acot6 or LOC100774836

980. fatty-acid--CoA ligase (n-C22:4)
   CoA + atp c10h12n5o13p3 + adrenic acid; 7z,10z,13z,16z-docosatetraenoic acid → diphosphate + adrenyl coenzyme a + amp c10h12n5o7p  (peroxisome)
   Genes: Acsl1 or Acsl3 or Slc27a2 or Slc27a2 or Acsl4 or Acsl6 or LOC100772169 or Acsbg2 or Acsl5 or LOC100773414

981. RE2914X
   FAD + cis-7-tetradecenoyl-CoA ⇌ FADH2 + trans,cis-myristo-2,7-dienoyl coenzyme a  (peroxisome)
   Genes: Acox1 or Acox3

982. Enoyl Coenzyme A Hydratase
   h2o + trans,cis-myristo-2,7-dienoyl coenzyme a ⇌ (S)-3-hydroxy-(7Z)-tetradecenoyl-CoA  (peroxisome)
   Genes: Ehhadh

983. 3-Hydroxyacyl Coenzyme A Dehydrogenase
   NAD+ + (S)-3-hydroxy-(7Z)-tetradecenoyl-CoA ⇌ H+ + NADH + 3-oxomyrist-7-enoyl coenzyme a  (peroxisome)
   Genes: Hsd17b4 or Ehhadh

984. acyl-CoA oxidase (n-3,C18:4)
   o2 + stearidonyl coenzyme a → hydrogen peroxide + (2Z,6Z,9Z,12Z,15Z)-octadecapentenoyl-CoA  (peroxisome)
   Genes: Acox1

985. Dodecenoyl-CoA isomerase (n-3,C18:5)
   (2Z,6Z,9Z,12Z,15Z)-octadecapentenoyl-CoA ⇌ (3z,6z,9z,12z,15z)-octadecapentaenoyl-coa (c18:5 fatty acyl-coa, derived from c20:5)  (peroxisome)
   Genes: Eci2 or Ehhadh

986. Beta oxidation of fatty acid
   h2o + CoA + NAD+ + (3z,6z,9z,12z,15z)-octadecapentaenoyl-coa (c18:5 fatty acyl-coa, derived from c20:5) → H+ + acetyl-coa + NADH + (4Z,7Z,10Z,13Z)-hexadecatetraenoyl-CoA  (peroxisome)
   Genes: Hsd17b4 or (Ehhadh and Scp2) or LOC100753943 or LOC100754813

987. peroxisomal acyl-CoA thioesterase (C18:4)
   h2o + stearidonyl coenzyme a → H+ + CoA + stearidonic acid c18:4, n-3  (peroxisome)
   Genes: Them5 or LOC100773433

988. fatty-acid--CoA ligase (n-C18:4)
   CoA + atp c10h12n5o13p3 + stearidonic acid c18:4, n-3 → diphosphate + amp c10h12n5o7p + stearidonyl coenzyme a  (peroxisome)
   Genes: Acsl1 or Acsl3 or Acsl4 or Acsl5 or Acsl6 or Acsbg1 or Acsbg2 or LOC100773414

989. Beta Oxidation of Long Chain Fatty Acid
   5 h2o + o2 + 5 CoA + 5 NAD+ + stearidonyl coenzyme a → hydrogen peroxide + 5 H+ + 5 acetyl-coa + 5 NADH + octanoyl-coa (n-c8:0coa)  (peroxisome)
   Genes: (Acox1 and Hsd17b4 and LOC100754813) or (LOC100754813 and Acox1 and Ehhadh) or (Acox1 and LOC100754813 and Ehhadh) or (Hsd17b4 and LOC100754813 and Acox1)

990. acyl-CoA oxidase (n-6,C24:4)
   o2 + tetracosatetraenoyl coenzyme a → hydrogen peroxide + 2-trans-9,12,15,18-all-cis-tetracosapentaenoyl-coa  (peroxisome)
   Genes: Acox1

991. 3-hydroxyacyl-CoA dehydratase (n-6,C24:4)
   h2o + 2-trans-9,12,15,18-all-cis-tetracosapentaenoyl-coa ⇌ 3(s)-hydroxy-tetracosa-12,15,18,21-all-cis-tetraenoyl-coa  (peroxisome)
   Genes: Hsd17b4 or Ehhadh

992. 3-hydroxyacyl-CoA dehydrogenase (n-6,C24:4)
   NAD+ + 3(s)-hydroxy-tetracosa-12,15,18,21-all-cis-tetraenoyl-coa → H+ + NADH + 3-oxo-tetracosa-9,12,15,18-all-cis-tetraenoyl-coa  (peroxisome)
   Genes: Hsd17b4 or Ehhadh

993. acetyl-CoA C-acyltransferase (n-6,C24:4)
   CoA + 3-oxo-tetracosa-9,12,15,18-all-cis-tetraenoyl-coa → acetyl-coa + adrenyl coenzyme a  (peroxisome)
   Genes: LOC100754813 or LOC100753943

994. acyl-CoA oxidase (n-6,C24:5)
   o2 + tetracosapentaenoyl coenzyme a, n-6 → hydrogen peroxide + (6Z,9Z,12Z,15Z)-tetracosahexaenoyl-CoA  (peroxisome)
   Genes: Acox1

995. 3-hydroxyacyl-CoA dehydratase (n-6,C24:5)
   h2o + (6Z,9Z,12Z,15Z)-tetracosahexaenoyl-CoA ⇌ (S)-3-hydroxy-(6Z,9Z,12Z,15Z,18Z)-tetracosapentaenoyl-CoA  (peroxisome)
   Genes: Hsd17b4 or Ehhadh

996. 3-hydroxyacyl-CoA dehydrogenase (n-6,C24:5)
   NAD+ + (S)-3-hydroxy-(6Z,9Z,12Z,15Z,18Z)-tetracosapentaenoyl-CoA → H+ + NADH + (6Z,9Z,12Z,15Z,18Z)-3-oxotetracosapentaenoyl-CoA(4-)  (peroxisome)
   Genes: Hsd17b4 or Ehhadh

997. acetyl-CoA C-acyltransferase (n-6,C24:5)
   CoA + (6Z,9Z,12Z,15Z,18Z)-3-oxotetracosapentaenoyl-CoA(4-) → acetyl-coa + docosa-4,7,10,13,16-pentaenoyl coenzyme a  (peroxisome)
   Genes: LOC100754813 or LOC100753943

998. Enoyl Coenzyme A Hydratase
   h2o + trans-2-all-cis-6,9,12,15,18-tetracosahexaenoyl coenzyme a ⇌ (S)-3-hydroxy-(6Z,9Z,12Z,15Z,18Z)-tetracosapentaenoyl-CoA  (peroxisome)
   Genes: Ehhadh

999. acyl-CoA oxidase (n-3,C24:6)
   o2 + tetracosahexaenoyl coenzyme a → hydrogen peroxide + coa molecule that has a modified version of the same 24-carbon fatty acid, with a hydroxyl group added at the third carbon position  (peroxisome)
   Genes: Acox1

1000. 3-hydroxyacyl-CoA dehydratase (n-3,C24:6)
   h2o + coa molecule that has a modified version of the same 24-carbon fatty acid, with a hydroxyl group added at the third carbon position ⇌ (3s)-hydroxy-tetracosa-6,9,12,15,18,21-all-cis-hexaenoyl coenzyme a  (peroxisome)
   Genes: Hsd17b4 or Ehhadh

1001. 3-hydroxyacyl-CoA dehydrogenase (n-3,C24:6)
   NAD+ + (3s)-hydroxy-tetracosa-6,9,12,15,18,21-all-cis-hexaenoyl coenzyme a → H+ + NADH + 3-oxo-(6Z,9Z,12Z,15Z,18Z,21Z)-tetracosahexaenoyl-CoA  (peroxisome)
   Genes: Hsd17b4 or Ehhadh

1002. acetyl-CoA C-acyltransferase (n-3,C24:6)
   CoA + 3-oxo-(6Z,9Z,12Z,15Z,18Z,21Z)-tetracosahexaenoyl-CoA → acetyl-coa + cervonyl coenzyme a  (peroxisome)
   Genes: LOC100754813 or LOC100753943

1003. acyl-CoA oxidase (n-3,C22:6)
   o2 + cervonyl coenzyme a → hydrogen peroxide + (2E,4Z,7Z,10Z,13Z,16Z,19Z)-docosaheptaenoyl-coenzyme A  (peroxisome)
   Genes: Acox1

1004. 3-hydroxyacyl-CoA dehydratase (n-3,C22:6)
   h2o + (2E,4Z,7Z,10Z,13Z,16Z,19Z)-docosaheptaenoyl-coenzyme A ⇌ 3(s)-hydroxy-docosa-7,10,13,16-all-cis-tetraenoyl-coa  (peroxisome)
   Genes: Hsd17b4 or Ehhadh

1005. 3-hydroxyacyl-CoA dehydrogenase (n-3,C22:6)
   NAD+ + 3(s)-hydroxy-docosa-7,10,13,16-all-cis-tetraenoyl-coa → H+ + NADH + (7Z,10Z,13Z,16Z)-3-oxodocosatetraenoyl-CoA(4-)  (peroxisome)
   Genes: Hsd17b4 or Ehhadh

1006. acetyl-CoA C-acyltransferase (n-3,C22:6)
   CoA + (7Z,10Z,13Z,16Z)-3-oxodocosatetraenoyl-CoA(4-) → acetyl-coa + timnodonyl coenzyme a  (peroxisome)
   Genes: LOC100754813 or LOC100753943

1007. acyl-CoA oxidase (n-3,C20:5)
   o2 + timnodonyl coenzyme a → hydrogen peroxide + (2Z,5Z,8Z,11Z,14Z,17Z)-eicosahexaenoyl-CoA  (peroxisome)
   Genes: Acox1

1008. 3-hydroxyacyl-CoA dehydratase (n-3,C20:5)
   h2o + (2Z,5Z,8Z,11Z,14Z,17Z)-eicosahexaenoyl-CoA ⇌ (S)-3-hyroxy-(5Z,8Z,11Z,14Z,17Z)-eicosapentaenoyl-CoA  (peroxisome)
   Genes: Hsd17b4 or Ehhadh

1009. 3-hydroxyacyl-CoA dehydrogenase (n-3,C20:5)
   NAD+ + (S)-3-hyroxy-(5Z,8Z,11Z,14Z,17Z)-eicosapentaenoyl-CoA → H+ + NADH + 3-oxo-(5Z,8Z,11Z,14Z,17Z)-eicosapentaenoyl-CoA  (peroxisome)
   Genes: Hsd17b4 or Ehhadh

1010. acetyl-CoA C-acyltransferase (n-3,C20:5)
   CoA + 3-oxo-(5Z,8Z,11Z,14Z,17Z)-eicosapentaenoyl-CoA → acetyl-coa + (3z,6z,9z,12z,15z)-octadecapentaenoyl-coa (c18:5 fatty acyl-coa, derived from c20:5)  (peroxisome)
   Genes: LOC100754813 or LOC100753943

1011. Beta oxidation of fatty acid
   h2o + o2 + CoA + NAD+ + timnodonyl coenzyme a → hydrogen peroxide + H+ + acetyl-coa + NADH + (3z,6z,9z,12z,15z)-octadecapentaenoyl-coa (c18:5 fatty acyl-coa, derived from c20:5)  (peroxisome)
   Genes: Acox1 and (Hsd17b4 or Ehhadh) and (Scp2 or LOC100753943 or LOC100754813)

1012. Beta Oxidation of Long Chain Fatty Acid
   h2o + CoA + NAD+ + timnodonyl coenzyme a → H+ + acetyl-coa + NADH + stearidonyl coenzyme a  (peroxisome)
   Genes: (Hsd17b4 or Ehhadh) and (Scp2 or LOC100753943 or LOC100754813)

1013. Beta oxidation of long chain fatty acid
   h2o + o2 + CoA + NADPH + NAD+ + cervonyl coenzyme a → hydrogen peroxide + acetyl-coa + NADP+ + NADH + timnodonyl coenzyme a  (peroxisome)
   Genes: Acox1 and (Hsd17b4 or Ehhadh) and (Scp2 or LOC100753943 or LOC100754813)

1014. Enoyl Coenzyme A Hydratase
   h2o + trans-2-all-cis-6,9,12,15,18,21-tetracosaheptaenoyl coenzyme a ⇌ (3s)-hydroxy-tetracosa-6,9,12,15,18,21-all-cis-hexaenoyl coenzyme a  (peroxisome)
   Genes: Ehhadh

1015. acyl-CoA oxidase (n-C26:0)
   o2 + hexacosanoyl coa n c260coa c47h82n7o17p3s → hydrogen peroxide + trans-2,3-dehydrohexacosanoyl-coa  (peroxisome)
   Genes: Acox1

1016. 3-hydroxyacyl-CoA dehydratase (n-C26:0)
   h2o + trans-2,3-dehydrohexacosanoyl-coa ⇌ 3-hydroxyhexacosanoyl coa  (peroxisome)
   Genes: Hsd17b4 or Ehhadh

1017. acetyl-CoA C-acyltransferase (n-C26:0)
   CoA + 3-hydroxyhexacosanoyl coa → acetyl-coa + Lignoceroyl coenzyme A  (peroxisome)
   Genes: LOC100754813 or LOC100753943

1018. Beta Oxidation of Long Chain Fatty Acid
   2 h2o + 2 o2 + 2 CoA + 2 NAD+ + Lignoceroyl coenzyme A → 2 hydrogen peroxide + 2 H+ + 2 acetyl-coa + 2 NADH + arachidyl coenzyme a  (peroxisome)
   Genes: (Acox1 and Hsd17b4 and LOC100754813) or (LOC100754813 and Acox1 and Ehhadh) or (Acox1 and LOC100754813 and Ehhadh) or (Hsd17b4 and LOC100754813 and Acox1)

1019. acyl-CoA oxidase (n-C20:0)
   o2 + arachidyl coenzyme a → hydrogen peroxide + trans-2-icosenoyl-CoA(4-)  (peroxisome)
   Genes: Acox1

1020. 3-hydroxyacyl-CoA dehydratase (n-C20:0)
   h2o + trans-2-icosenoyl-CoA(4-) ⇌ 3-hydroxyeicosanoyl-coa (4-)  (peroxisome)
   Genes: Hsd17b4 or Ehhadh

1021. 3-hydroxyacyl-CoA dehydrogenase (n-C20:0)
   NAD+ + 3-hydroxyeicosanoyl-coa (4-) → H+ + NADH + 3-oxoicosanoyl-coa(4-)  (peroxisome)
   Genes: Hsd17b4 or Ehhadh

1022. acetyl-CoA C-acyltransferase (n-C20:0)
   CoA + 3-oxoicosanoyl-coa(4-) → acetyl-coa + stearoyl-coa (n-c18:0coa)  (peroxisome)
   Genes: LOC100754813 or LOC100753943

1023. Beta oxidation of long chain fatty acid
   h2o + o2 + CoA + NAD+ + stearoyl-coa (n-c18:0coa) → hydrogen peroxide + H+ + acetyl-coa + NADH + palmitoyl-coa (n-c16:0coa)  (peroxisome)
   Genes: Acox1 and (Hsd17b4 or Ehhadh) and (Scp2 or LOC100753943 or LOC100754813)

1024. acyl-CoA oxidase (n-C16:0)
   o2 + palmitoyl-coa (n-c16:0coa) → hydrogen peroxide + trans-hexadec-2-enoyl-coa  (peroxisome)
   Genes: Acox1

1025. 3-hydroxyacyl-CoA dehydratase (n-C16:0)
   h2o + trans-hexadec-2-enoyl-coa ⇌ (s)-3-hydroxyhexadecanoyl-coa  (peroxisome)
   Genes: Ehhadh

1026. 3-hydroxyacyl-CoA dehydrogenase (n-C16:0)
   NAD+ + (s)-3-hydroxyhexadecanoyl-coa → H+ + NADH + 3-oxohexadecanoyl-coa  (peroxisome)
   Genes: Hsd17b4 or Ehhadh

1027. acetyl-CoA C-acyltransferase (n-C16:0), EC 2.3.1.155, 2.3.1.16, 2.3.1.9
   CoA + 3-oxohexadecanoyl-coa → acetyl-coa + tetradecanoyl-coa (n-c14:0coa)  (peroxisome)
   Genes: LOC100754813 or LOC100753943

1028. acyl-CoA oxidase (n-C14:0)
   o2 + tetradecanoyl-coa (n-c14:0coa) → hydrogen peroxide + (2e)-tetradecenoyl coenzyme a  (peroxisome)
   Genes: Acox3 or Acox1

1029. 3-hydroxyacyl-CoA dehydratase (n-C14:0)
   h2o + (2e)-tetradecenoyl coenzyme a ⇌ (s)-3-hydroxytetradecanoyl-coa  (peroxisome)
   Genes: Hsd17b4 or Ehhadh

1030. 3-hydroxyacyl-CoA dehydrogenase (n-C14:0)
   NAD+ + (s)-3-hydroxytetradecanoyl-coa → H+ + NADH + 3-oxotetradecanoyl-coa  (peroxisome)
   Genes: Hsd17b4 or Ehhadh

1031. acetyl-CoA C-acyltransferase (n-C14:0), EC 2.3.1.16, 2.3.1.9
   CoA + 3-oxotetradecanoyl-coa → acetyl-coa + dodecanoyl-coa (n-c12:0coa)  (peroxisome)
   Genes: LOC100754813 or LOC100753943

1032. acyl-CoA oxidase (n-C12:0)
   o2 + dodecanoyl-coa (n-c12:0coa) → hydrogen peroxide + trans-dodec-2-enoyl-coa  (peroxisome)
   Genes: Acox3 or Acox1

1033. peroxisomal acyl-CoA thioesterase (C14:0)
   h2o + tetradecanoyl-coa (n-c14:0coa) → H+ + CoA + tetradecanoate (n-c14:0)  (peroxisome)
   Genes: Them5 or LOC100773433

1034. fatty-acid--CoA ligase (n-C14:0)
   CoA + atp c10h12n5o13p3 + tetradecanoate (n-c14:0) → diphosphate + amp c10h12n5o7p + tetradecanoyl-coa (n-c14:0coa)  (peroxisome)
   Genes: Acsl3

1035. peroxisomal acyl-CoA thioesterase (C16:0), EC 3.1.2.2, 3.1.2.22
   h2o + palmitoyl-coa (n-c16:0coa) → H+ + CoA + hexadecanoate (n-c16:0)  (peroxisome)
   Genes: LOC100761464 or LOC100772859 or LOC100773723 or LOC100753522 or LOC100753222 or Ppt1 or Ppt2

1036. fatty-acid--CoA ligase (n-C16:0)
   CoA + atp c10h12n5o13p3 + hexadecanoate (n-c16:0) → diphosphate + amp c10h12n5o7p + palmitoyl-coa (n-c16:0coa)  (peroxisome)
   Genes: Acsl1 or Acsl3 or Acsbg1 or Acsl4 or Acsl6 or LOC100772169 or Acsbg2 or Acsl5 or LOC100773414 or Slc27a3

1037. acyl-CoA oxidase (n-C18:0)
   o2 + stearoyl-coa (n-c18:0coa) → hydrogen peroxide + trans-octadec-2-enoyl-coa  (peroxisome)
   Genes: Acox1

1038. peroxisomal acyl-CoA thioesterase (C18:12)
   h2o + trans-octadec-2-enoyl-coa → H+ + CoA + elaidate  (peroxisome)
   Genes: Them5 or LOC100773433

1039. fatty-acid--CoA ligase (n-C18:13)
   CoA + atp c10h12n5o13p3 + elaidate → diphosphate + amp c10h12n5o7p + trans-octadec-2-enoyl-coa  (peroxisome)
   Genes: Acsl1 or Acsl3 or Acsl4 or Acsl5 or Acsl6 or Acsbg1 or Acsbg2 or LOC100773414

1040. 3-hydroxyacyl-CoA dehydratase (n-C18:0)
   h2o + trans-octadec-2-enoyl-coa ⇌ 3-hydroxyoctadecanoyl-coa(4-)  (peroxisome)
   Genes: Hsd17b4 or Ehhadh

1041. 3-hydroxyacyl-CoA dehydrogenase (n-C18:0)
   NAD+ + 3-hydroxyoctadecanoyl-coa(4-) → H+ + NADH + 3-oxooctadecanoyl-coa(4-)  (peroxisome)
   Genes: Hsd17b4 or Ehhadh

1042. acetyl-CoA C-acyltransferase (n-C18:0)
   CoA + 3-oxooctadecanoyl-coa(4-) → acetyl-coa + palmitoyl-coa (n-c16:0coa)  (peroxisome)
   Genes: LOC100754813 or LOC100753943

1043. peroxisomal acyl-CoA thioesterase (C18:0)
   h2o + stearoyl-coa (n-c18:0coa) → H+ + CoA + octadecanoate (n-c18:0)  (peroxisome)
   Genes: LOC100761464 or LOC100772859 or LOC100773723 or LOC100753522 or LOC100773433 or Baat

1044. fatty-acid--CoA ligase (n-C18:0)
   CoA + atp c10h12n5o13p3 + octadecanoate (n-c18:0) → diphosphate + amp c10h12n5o7p + stearoyl-coa (n-c18:0coa)  (peroxisome)
   Genes: Acsl1 or Acsl3 or Acsl4 or Acsl5 or Acsl6 or Acsbg1 or Acsbg2 or LOC100773414

1045. peroxisomal acyl-CoA thioesterase (C20:0)
   h2o + arachidyl coenzyme a → H+ + CoA + arachidate  (peroxisome)
   Genes: LOC100761464 or LOC100772859 or LOC100773723 or LOC100753522 or Ppt1 or LOC100773433

1046. fatty-acid--CoA ligase (n-C20:0)
   CoA + atp c10h12n5o13p3 + arachidate → diphosphate + amp c10h12n5o7p + arachidyl coenzyme a  (peroxisome)
   Genes: Acsl1 or Acsl3 or Acsl4 or Acsl5 or Acsl6 or Acsbg2 or LOC100773414

1047. Beta oxidation of long chain fatty acid
   h2o + o2 + CoA + NAD+ + Lignoceroyl coenzyme A → hydrogen peroxide + H+ + acetyl-coa + NADH + docosanoyl coenzyme a  (peroxisome)
   Genes: Acox1 and (Hsd17b4 or Ehhadh) and (Scp2 or LOC100753943 or LOC100754813)

1048. Beta oxidation of long chain fatty acid
   h2o + o2 + CoA + NAD+ + docosanoyl coenzyme a → hydrogen peroxide + H+ + acetyl-coa + NADH + arachidyl coenzyme a  (peroxisome)
   Genes: Acox1 and (Hsd17b4 or Ehhadh) and (Scp2 or LOC100753943 or LOC100754813)

1049. Fatty Acid Beta Oxidation (C22->C20), Peroxisomal
   h2o + o2 + CoA + NAD+ + docosanoyl coenzyme a → hydrogen peroxide + H+ + acetyl-coa + NADH + arachidyl coenzyme a  (peroxisome)
   Genes: Acox1 and (Hsd17b4 or Ehhadh) and (Scp2 or LOC100753943 or LOC100754813)

1050. acyl-CoA oxidase (n-C22:0)
   o2 + docosanoyl coenzyme a → hydrogen peroxide + (2e)-docosenoyl coenzyme a  (peroxisome)
   Genes: Acox1

1051. 3-hydroxyacyl-CoA dehydratase (n-C22:0)
   h2o + (2e)-docosenoyl coenzyme a ⇌ 3-hydroxydocosanoyl-coa (4-)  (peroxisome)
   Genes: Hsd17b4 or Ehhadh

1052. 3-hydroxyacyl-CoA dehydrogenase (n-C22:0)
   NAD+ + 3-hydroxydocosanoyl-coa (4-) → H+ + NADH + 3-oxodocosanoyl-coa(4-)  (peroxisome)
   Genes: Hsd17b4 or Ehhadh

1053. acetyl-CoA C-acyltransferase (n-C22:0)
   CoA + 3-oxodocosanoyl-coa(4-) → acetyl-coa + arachidyl coenzyme a  (peroxisome)
   Genes: LOC100754813 or LOC100753943

1054. peroxisomal acyl-CoA thioesterase (C22:0)
   h2o + docosanoyl coenzyme a → H+ + CoA + behenate, docosanoate  (peroxisome)
   Genes: LOC100761464 or LOC100772859 or LOC100773723 or LOC100753522 or LOC100773433 or Baat

1055. fatty-acid--CoA ligase (n-C22:0)
   CoA + atp c10h12n5o13p3 + behenate, docosanoate → diphosphate + amp c10h12n5o7p + docosanoyl coenzyme a  (peroxisome)
   Genes: Acsl1 or Acsl3 or Slc27a2 or Slc27a2 or Acsl4 or Acsl6 or LOC100772169 or Acsbg2 or Acsl5 or LOC100773414

1056. Fatty Acid Beta Oxidation (C24->C22), Peroxisomal
   h2o + o2 + CoA + NAD+ + Lignoceroyl coenzyme A → hydrogen peroxide + H+ + acetyl-coa + NADH + docosanoyl coenzyme a  (peroxisome)
   Genes: Acox1 and (Hsd17b4 or Ehhadh) and (Scp2 or LOC100753943 or LOC100754813)

1057. acyl-CoA oxidase (n-C24:0)
   o2 + Lignoceroyl coenzyme A → hydrogen peroxide + (2e)-tetracosenoyl-coa  (peroxisome)
   Genes: Acox1

1058. 3-hydroxyacyl-CoA dehydratase (n-C24:0)
   h2o + (2e)-tetracosenoyl-coa ⇌ 3-hydroxytetracosanoyl-coa  (peroxisome)
   Genes: Hsd17b4 or Ehhadh

1059. 3-hydroxyacyl-CoA dehydrogenase (n-C24:0)
   NAD+ + 3-hydroxytetracosanoyl-coa → H+ + NADH + 3-oxotetracosanoyl-coa  (peroxisome)
   Genes: Hsd17b4 or Ehhadh

1060. acetyl-CoA C-acyltransferase (n-C24:0)
   CoA + 3-oxotetracosanoyl-coa → acetyl-coa + docosanoyl coenzyme a  (peroxisome)
   Genes: LOC100754813 or LOC100753943

1061. peroxisomal acyl-CoA thioesterase (C24:0)
   h2o + Lignoceroyl coenzyme A → H+ + CoA + lignocerate; tetracosanoic acid  (peroxisome)
   Genes: LOC100761464 or LOC100772859 or LOC100773723 or LOC100753522 or LOC100773433 or Baat

1062. fatty-acid--CoA ligase (n-C24:0)
   CoA + atp c10h12n5o13p3 + lignocerate; tetracosanoic acid → diphosphate + amp c10h12n5o7p + Lignoceroyl coenzyme A  (peroxisome)
   Genes: Acsf3 or Slc27a1 or Acsbg2 or LOC100773414 or Slc27a2 or Slc27a3 or Slc27a4 or Slc27a5 or Slc27a6

1063. acyl-coenzyme A thioesterase (n-C18:1CoA)
   h2o + 9-octadecenoyl-coa; cis-9-octadecenoyl-coa → H+ + CoA + octadecenoate (n-c18:1)  (cytosol)
   Genes: Acot7 or Acot11 or Acot13 or Acot12 or Them4

1064. C181 fatty acid activation
   atp c10h12n5o13p3 + CoA + octadecenoate (n-c18:1) → amp c10h12n5o7p + diphosphate + octadecenoyl-coa (n-c18:1coa)  (cytosol)
   Genes: Acsl1 or Acsl3 or Acsbg1 or Acsl4 or Acsl6 or LOC100772169 or Acsbg2 or Acsl5 or LOC100773414 or Slc27a3

1065. mitochondrial acyl-CoA thioesterase (C18:1)
   h2o + 9-octadecenoyl-coa; cis-9-octadecenoyl-coa → CoA + H+ + octadecenoate (n-c18:1); cis-9-octadecenoate  (mitochondrion)
   Genes: Acot7 or Acot11 or Acot13 or Them4 or Them5

1066. Beta oxidation of fatty acid
   c8:1fatty acyl-carnitine, derived from c18:4 [peroxisome] → c8:1fatty acyl-carnitine, derived from c18:4 [cytosol]

1067. Beta oxidation of fatty acid
   c8:1fatty acyl-carnitine, derived from c18:4 [cytosol] → c8:1fatty acyl-carnitine, derived from c18:4 [mitochondrion]
   Genes: Slc25a20

1068. carnitine O-acetyltransferase, endolasmic reticulum, EC 2.3.1.7
   acetyl-coa + l-carnitine ⇌ CoA + o acetylcarnitine c9h17no4  (endoplasmic reticulum)
   Genes: Crat

1069. carnitine O-aceyltransferase, mitochondrial, EC 2.3.1.7
   CoA + o acetylcarnitine c9h17no4 → acetyl-coa + l-carnitine  (mitochondrion)
   Genes: Crat

1070. 2,6 dimethylheptanoyl crn transport
   2,6 dimethylheptanoyl carnitine [cytosol] → 2,6 dimethylheptanoyl carnitine [mitochondrion]
   Genes: Slc25a20

1071. carnitine fatty-acyl transferase (2,6 dimethylheptanoly carnitine)
   CoA + 2,6 dimethylheptanoyl carnitine → l-carnitine + 2,6 dimethylheptanoyl-coa  (mitochondrion)
   Genes: Cpt2

1072. Absorption Or Uptake of 13-Docosenoic Acid into Cells
   atp c10h12n5o13p3 [cytosol] + CoA [cytosol] + 13z)-13-docosenoic acid [extracellular space] → amp c10h12n5o7p [cytosol] + diphosphate [cytosol] + Docosenoyl-CoA [cytosol]
   Genes: Slc27a1 or Slc27a2 or Slc27a3 or Slc27a4 or Slc27a5 or Slc27a6

1073. fatty-acid--CoA ligase (n-C18:12)
   CoA + atp c10h12n5o13p3 + trans-vaccenate → diphosphate + amp c10h12n5o7p + cis-vaccenoyl CoA  (peroxisome)
   Genes: Acsl1 or Acsl3 or Acsl4 or Acsl5 or Acsl6 or Acsbg1 or Acsbg2 or LOC100773414

1074. Acyl Coenzyme A Oxidase
   o2 + cis-vaccenoyl CoA → hydrogen peroxide + (2E,9Z)-octadecadienoyl-CoA(4-)  (peroxisome)
   Genes: Acox3 or Acox1

1075. fatty-acid--CoA ligase (n-C20:4)
   CoA + atp c10h12n5o13p3 + arachidonic acid → diphosphate + amp c10h12n5o7p + c20:4-coa  (peroxisome)
   Genes: Acsl1 or Acsl5 or Acsl6

1076. fatty-acid--CoA ligase (n-C20:5)
   CoA + atp c10h12n5o13p3 + 5,8,11,14,17-eicosapentenoic acid → diphosphate + amp c10h12n5o7p + timnodonyl coenzyme a  (peroxisome)
   Genes: Acsl1 or Acsl3 or Acsl4 or Acsl6 or Acsbg1 or Acsbg2 or LOC100773414

1077. fatty-acid--CoA ligase, EC 6.2.1.24
   atp c10h12n5o13p3 + CoA + phytanic acid → amp c10h12n5o7p + diphosphate + phytanoyl-coa(4-)  (cytosol)
   Genes: Slc27a2 or Acsl1

1078. fatty-acid--CoA ligase (n-C22:6)
   CoA + atp c10h12n5o13p3 + cervonic acid, c22:6 n-3 → diphosphate + amp c10h12n5o7p + cervonyl coenzyme a  (peroxisome)
   Genes: Acsl3 or Acsl1

1079. fatty-acid--CoA ligase (butanoate), mitochondrial, EC 6.2.1.2
   CoA + atp c10h12n5o13p3 + butyrate (n-c4:0) → amp c10h12n5o7p + diphosphate + butanoyl-coa  (mitochondrion)
   Genes: Acss3 or LOC100767739 or LOC100767354 or Acsm3

1080. Beta oxidation of long chain fatty acid (odd chain)
   h2o + CoA + NAD+ + FAD + c13:0 fatty acyl-coa → acetyl-coa + H+ + NADH + FADH2 + c11:0 fatty acyl-coa  (mitochondrion)
   Genes: (Acadl or Acadm) and (Echs1 or Hadh) and Hadha and (Acaa2 or Hadhb)

1081. Beta oxidation of long chain fatty acid (odd chain)
   h2o + CoA + NAD+ + FAD + c11:0 fatty acyl-coa → acetyl-coa + H+ + NADH + FADH2 + c9:0 fatty acyl-coa  (mitochondrion)
   Genes: (Acadl or Acadm) and (Echs1 or Hadh or Hadha) and (Acaa2 or Hadhb)

1082. Beta oxidation of long chain fatty acid (odd chain)
   h2o + CoA + NAD+ + FAD + c9:0 fatty acyl-coa → acetyl-coa + H+ + NADH + FADH2 + c7:0 fatty acyl-coa  (mitochondrion)
   Genes: Acadm and Echs1 and Hadh and Acaa2

1083. Beta oxidation of long chain fatty acid (odd chain)
   h2o + CoA + NAD+ + FAD + c7:0 fatty acyl-coa → acetyl-coa + H+ + NADH + FADH2 + c5:0 fatty acyl-coa  (mitochondrion)
   Genes: Acadm and Echs1 and Hadh and Acaa2

1084. Beta oxidation of long chain fatty acid (odd chain)
   h2o + CoA + NAD+ + FAD + c5:0 fatty acyl-coa → acetyl-coa + H+ + NADH + FADH2 + propanoyl-coa  (mitochondrion)
   Genes: (Acads or Acadm or Acadsb or Acadl) and Hadha and Hadhb

1085. Fatty Acid Activation (C16Dc), Endoplasmatic Reticulum
   CoA + atp c10h12n5o13p3 + hexadecanediocacid → amp c10h12n5o7p + diphosphate + hexadecanedioyl coenzyme a  (endoplasmic reticulum)
   Genes: Acsl5

1086. Transport of Hexadecanedioyl Coa
   hexadecanedioyl coenzyme a [endoplasmic reticulum] → hexadecanedioyl coenzyme a [peroxisome]
   Genes: Dbi

1087. Fatty Acid Beta Oxidation (C16Dc->C14Dc), Peroxisomal
   h2o + o2 + CoA + NAD+ + hexadecanedioyl coenzyme a → hydrogen peroxide + H+ + acetyl-coa + NADH + tetradecanedioyl coenzyme a  (peroxisome)
   Genes: Acox1 and Ehhadh and Hsd17b4 and LOC100754813

1088. Fatty Acid Beta Oxidation (C14Dc->C12Dc), Peroxisomal
   h2o + o2 + CoA + NAD+ + tetradecanedioyl coenzyme a → hydrogen peroxide + H+ + acetyl-coa + NADH + dodecanedioyl coenzyme a  (peroxisome)
   Genes: Acox1 and Ehhadh and Hsd17b4 and LOC100754813

1089. Fatty Acid Beta Oxidation (C12Dc->C10Dc), Peroxisomal
   h2o + o2 + CoA + NAD+ + dodecanedioyl coenzyme a → hydrogen peroxide + H+ + acetyl-coa + NADH + sebacoyl coenzyme a  (peroxisome)
   Genes: Acox1 and Ehhadh and Hsd17b4 and LOC100754813

1090. Formation of 3-Hydroxy-Sebacoyl Coa
   h2o + o2 + sebacoyl coenzyme a → hydrogen peroxide + 3-hydroxy-sebacoyl coenzyme a  (peroxisome)
   Genes: (Acox1 and Ech1) or (Acox1 and Ehhadh)

1091. Formation of 3-Hydroxy-Sebacic Acid
   h2o + 3-hydroxy-sebacoyl coenzyme a → H+ + CoA + 3-Hydroxydecanedioic acid  (peroxisome)

1092. Fatty Acid Beta Oxidation (C10Dc->C8Dc)
   h2o + o2 + CoA + NAD+ + sebacoyl coenzyme a → hydrogen peroxide + H+ + acetyl-coa + NADH + suberyl-coa; octadioyl-coa  (peroxisome)
   Genes: Acox1 and Ehhadh and Hsd17b4 and LOC100754813

1093. Formation of 3-Hydoxy-Suberyl Coa
   h2o + o2 + suberyl-coa; octadioyl-coa → hydrogen peroxide + (S)-3-hydroxyoctanedioyl-CoA(5−)  (peroxisome)
   Genes: (Acox1 and Ech1) or (Acox1 and Ehhadh)

1094. Formation of 3-Hydoxy-Suberic Acid
   h2o + (S)-3-hydroxyoctanedioyl-CoA(5−) → H+ + CoA + 3-Hydroxysuberic acid  (peroxisome)

1095. Fatty Acid Beta Oxidation (C8Dc->C6Dc), Peroxisomal
   h2o + o2 + CoA + NAD+ + suberyl-coa; octadioyl-coa → hydrogen peroxide + H+ + acetyl-coa + NADH + adipoyl-coa; 5-carboxypentanoyl-coa  (peroxisome)
   Genes: Acox1 and Ehhadh and Hsd17b4 and LOC100754813

1096. Formation of 3-Hydroxy-Adipoyl Coa
   h2o + o2 + adipoyl-coa; 5-carboxypentanoyl-coa → hydrogen peroxide + 3-hydroxy-adipoyl coenzyme a  (peroxisome)
   Genes: (Acox1 and Ech1) or (Acox1 and Ehhadh)

1097. Formation of 3-Hydroxy-Adipate
   h2o + 3-hydroxy-adipoyl coenzyme a → H+ + CoA + 3-Hydroxy-Adipate  (peroxisome)

1098. Beta oxidation of long chain fatty acid
   h2o + o2 + CoA + NAD+ + tetracosatetraenoyl coenzyme a → hydrogen peroxide + H+ + acetyl-coa + NADH + adrenyl coenzyme a  (peroxisome)
   Genes: Acox1 and (Hsd17b4 or Ehhadh) and (Scp2 or LOC100753943 or LOC100754813)

1099. Beta oxidation of long chain fatty acid
   h2o + o2 + CoA + NAD+ + tetracosapentaenoyl coenzyme a, n-3 → hydrogen peroxide + H+ + acetyl-coa + NADH + clupanodonyl coa  (peroxisome)
   Genes: Acox1 and (Hsd17b4 or Ehhadh) and (Scp2 or LOC100753943 or LOC100754813)

Subsystem: FATTY ACID METABOLISM